Arginine and proline metabolism in Escherichia coli (strain ATCC 33849 / DSM 4235 / NCIB 12045 / K12 / DH1)
Subsystem of Path2Models BMID000000142681, a genome-scale metabolic model of Escherichia coli (strain ATCC 33849 / DSM 4235 / NCIB 12045 / K12 / DH1). It holds 57 reactions and 92 genes.
The model assigns no subsystems; reactions are grouped by the KEGG pathway of their KEGG reaction, so a group may be only a fragment of its pathway. Arrows are two-way because the pipeline did not curate directions.

- H(+) + L-glutamine zwitterion + ADP + phosphate ⇌ NH4(+) + ATP + L-glutamate in the intracellular. L-Glutamate:ammonia ligase (ADP-forming) (EC 6.3.1.2), encoded by ECDH1ME8569_3741 or ECDH1ME8569_0469 or ECDH1ME8569_1467 or MetaCyc_GJMW_2396_MONOMER or MetaCyc_GJMW_4214_MONOMER.
- H2O + NADP(+) + L-glutamate ⇌ H(+) + NH4(+) + 2-oxoglutarate + NADPH in the intracellular. L-Glutamate:NADP+ oxidoreductase (deaminating) (EC 1.4.1.13, 1.4.1.2, 1.4.1.3, 1.4.1.4), encoded by ECDH1ME8569_1705 or ECDH1ME8569_3101 or ECDH1ME8569_3102 or MetaCyc_GJMW_503_MONOMER or MetaCyc_GJMW_822_MONOMER or MetaCyc_GJMW_1231_MONOMER or MetaCyc_GJMW_1926_MONOMER.
- 2-oxoglutarate + N(2)-acetyl-L-ornithine zwitterion ⇌ 2-acetamido-5-oxopentanoate + L-glutamate in the intracellular. N2-Acetyl-L-ornithine:2-oxoglutarate aminotransferase (EC 2.6.1.11), encoded by ECDH1ME8569_3239 or MetaCyc_GJMW_1939_MONOMER.
- H(+) + N-acetyl-L-gamma-glutamyl phosphate(3-) + NADPH ⇌ 2-acetamido-5-oxopentanoate + NADP(+) + phosphate in the intracellular. N-acetyl-L-glutamate-5-semialdehyde:NADP+ 5-oxidoreductase (phosphrylating) (EC 1.2.1.38), encoded by ECDH1ME8569_3826 or MetaCyc_GJMW_4126_MONOMER.
- 2 H2O + (S)-1-pyrroline-5-carboxylate + NADP(+) ⇌ H(+) + NADPH + L-glutamate in the intracellular. (S)-1-pyrroline-5-carboxylate:NADP+ oxidoreductase (EC 1.5.1.12), encoded by ECDH1ME8569_0968 or MetaCyc_GJMW_2249_MONOMER or MetaCyc_GJMW_2678_MONOMER.
- H2O + L-glutamine zwitterion ⇌ NH4(+) + L-glutamate in the intracellular. L-Glutamine amidohydrolase (EC 1.4.1.13, 1.4.7.1, 3.5.1.2, 3.5.1.38, 4.3.3.6, 6.3.5.4, 6.3.5.5), encoded by ECDH1ME8569_0469 or ECDH1ME8569_1467 or ECDH1ME8569_3741 or MetaCyc_GJMW_503_MONOMER or MetaCyc_GJMW_822_MONOMER or MetaCyc_GJMW_1231_MONOMER or MetaCyc_GJMW_3022_MONOMER or MetaCyc_GJMW_3644_MONOMER or MetaCyc_GJMW_3645_MONOMER or MetaCyc_GJMW_504_MONOMER or MetaCyc_GJMW_2169_MONOMER or MetaCyc_GJMW_3192_MONOMER.
- 2 H2O + (S)-1-pyrroline-5-carboxylate + NAD(+) ⇌ H(+) + NADH(2-) + L-glutamate in the intracellular. (S)-1-pyrroline-5-carboxylate:NAD+ oxidoreductase (EC 1.5.1.-, 1.5.1.12), encoded by ECDH1ME8569_0968.
- H(+) + CoA + N-acetyl-L-glutamate(2-) ⇌ acetyl-CoA(4-) + L-glutamate in the intracellular. acetyl-CoA:L-glutamate N-acetyltransferase (EC 2.1.4.1, 2.3.1.1), encoded by ECDH1ME8569_2725 or MetaCyc_GJMW_890_MONOMER.
- H(+) + N-acetylputrescinium + CoA ⇌ putrescine + acetyl-CoA(4-) in the intracellular. acetyl-CoA:putrescine N-acetyltransferase (EC 2.3.1.57), encoded by ECDH1ME8569_1527.
- H(+) + spermidine(3+) + 5'-S-methyl-5'-thioadenosine ⇌ putrescine + S-adenosylmethioninaminium in the intracellular. S-adenosylmethioninamine:putrescine 3-aminopropyltransferase (EC 2.5.1.16), encoded by ECDH1ME8569_0115 or MetaCyc_GJMW_3559_MONOMER.
- H(+) + S-adenosyl-L-methionine ⇌ CO(2) + S-adenosylmethioninaminium in the intracellular. S-adenosyl-L-methionine carboxy-lyase [(5-deoxy-5-adenosyl)(3-aminopropyl)methylsulfonium-forming] (EC 4.1.1.50), encoded by ECDH1ME8569_0114 or MetaCyc_GJMW_3560_MONOMER.
- H(+) + 5'-S-methyl-5'-thioadenosine + spermine(4+) ⇌ spermidine(3+) + S-adenosylmethioninaminium in the intracellular. S-adenosylmethioninamine:spermidine 3-aminopropyltransferase (EC 2.5.1.16, 2.5.1.22), encoded by ECDH1ME8569_0115.
- 2 H(+) + carbamoyl phosphate(2-) + ADP ⇌ CO(2) + NH4(+) + ATP in the intracellular. ATP:carbamate phosphotransferase (EC 2.7.2.2), encoded by ECDH1ME8569_0311 or ECDH1ME8569_0506 or ECDH1ME8569_2777 or MetaCyc_GJMW_834_MONOMER or MetaCyc_GJMW_3159_MONOMER or MetaCyc_GJMW_3352_MONOMER.
- H(+) + L-argininium(1+) ⇌ CO(2) + agmatinium(2+) in the intracellular. L-arginine carboxy-lyase (agmatine-forming) (EC 4.1.1.19), encoded by ECDH1ME8569_2838 or ECDH1ME8569_3976 or MetaCyc_GJMW_770_MONOMER or MetaCyc_GJMW_3961_MONOMER.
- H2O + agmatinium(2+) ⇌ urea + putrescine in the intracellular. Agmatine amidinohydrolase (EC 3.5.3.11), encoded by ECDH1ME8569_2837 or MetaCyc_GJMW_771_MONOMER.
- H(+) + L-ornithinium(1+) ⇌ putrescine + CO(2) in the intracellular. L-ornithine carboxy-lyase (putrescine-forming) (EC 4.1.1.17), encoded by ECDH1ME8569_0651 or ECDH1ME8569_2865 or MetaCyc_GJMW_744_MONOMER or MetaCyc_GJMW_3003_MONOMER.
- 2 H(+) + N(2)-(3-carboxylatopropionyl)-L-arginine(1-) + 2 H2O ⇌ N(2)-succinyl-L-ornithinate(1-) + CO(2) + 2 NH4(+) in the intracellular. N2-succinyl-L-arginine iminohydrolase (decarboxylating) (EC 2.6.1.69, 3.5.3.23), encoded by ECDH1ME8569_1689 or MetaCyc_GJMW_1942_MONOMER.
- 3 H(+) + carbamoyl phosphate(2-) + 2 ADP + phosphate ⇌ CO(2) + NH4(+) + H2O + 2 ATP in the intracellular. Carbon-dioxide:ammonia ligase (ADP-forming,carbamate-phosphorylating) (EC 6.3.4.16), encoded by ECDH1ME8569_0311 or ECDH1ME8569_0506 or ECDH1ME8569_2777 or MetaCyc_GJMW_3644_MONOMER or MetaCyc_GJMW_3645_MONOMER.
- dioxygen + L-argininium(1+) ⇌ CO(2) + H2O + 4-guanidiniumylbutanamide(1+) in the intracellular. L-Arginine:oxygen 2-oxidoreductase (decarboxylating) (EC 1.13.12.1), encoded by MetaCyc_GJMW_770_MONOMER.
- 3 H(+) + urea-1-carboxylate + H2O ⇌ 2 CO(2) + 2 NH4(+) in the intracellular. urea-1-carboxylate amidohydrolase (EC 3.5.1.54), encoded by MetaCyc_GJMW_2984_MONOMER.
- gamma-L-glutamylputrescinium(1+) + H2O + dioxygen ⇌ gamma-glutamyl-gamma-aminobutyraldehyde + NH4(+) + hydrogen peroxide in the intracellular. R07415 (EC 1.4.3.-), encoded by ECDH1ME8569_1243.
- H(+) + H(+) + NADH(2-) + 4-(L-gamma-glutamylamino)butanoate ⇌ gamma-glutamyl-gamma-aminobutyraldehyde + H2O + NAD(+) in the intracellular. R07417 (EC 1.2.1.-), encoded by ECDH1ME8569_1242.
- 2 H(+) + 4-(L-gamma-glutamylamino)butanoate + NADPH ⇌ gamma-glutamyl-gamma-aminobutyraldehyde + H2O + NADP(+) in the intracellular. R07418 (EC 1.2.1.-), encoded by ECDH1ME8569_1242.
- 2 H(+) + (S)-1-pyrroline-5-carboxylate + NADPH ⇌ L-proline + NADP(+) in the intracellular. L-Proline:NADP+ 5-oxidoreductase (EC 1.5.1.2), encoded by ECDH1ME8569_0372 or ECDH1ME8569_0968 or MetaCyc_GJMW_3290_MONOMER.
- H(+) + H(+) + NADPH + 1-pyrroline-3-hydroxy-5-carboxylate ⇌ NADP(+) + trans-4-hydroxy-L-proline zwitterion in the intracellular. trans-4-Hydroxy-L-proline:NADP+ 5-oxidoreductase (EC 1.5.1.12, 1.5.1.2), encoded by ECDH1ME8569_0372.
- H(+) + H(+) + NADH(2-) + 1-pyrroline-3-hydroxy-5-carboxylate ⇌ NAD(+) + trans-4-hydroxy-L-proline zwitterion in the intracellular. trans-4-Hydroxy-L-proline:NAD+ 5-oxidoreductase (EC 1.5.1.12, 1.5.1.2), encoded by ECDH1ME8569_0372.
- H(+) + FADH2 + 1-pyrroline-3-hydroxy-5-carboxylate ⇌ trans-4-hydroxy-L-proline zwitterion + FAD in the intracellular. trans-4-Hydroxy-L-proline:(acceptor) oxidoreductase (EC 1.5.-.-, 1.5.1.12, 1.5.99.8), encoded by ECDH1ME8569_0372.
- H(+) + H(+) + NADH(2-) + (S)-1-pyrroline-5-carboxylate ⇌ L-proline + NAD(+) in the intracellular. L-Proline:NAD+ 5-oxidoreductase (EC 1.5.1.2, 1.5.99.8), encoded by ECDH1ME8569_0372 or ECDH1ME8569_0968.
- 2 H2O + NAD(+) + 1-pyrroline-3-hydroxy-5-carboxylate ⇌ H(+) + NADH(2-) + 4-hydroxy-L-glutamate(1-) in the intracellular. L-1-Pyrroline-3-hydroxy-5-carboxylate:NAD+ oxidoreductase (EC 1.5.1.-, 1.5.1.12), encoded by ECDH1ME8569_0968.
- 2 H2O + NADP(+) + 1-pyrroline-3-hydroxy-5-carboxylate ⇌ H(+) + 4-hydroxy-L-glutamate(1-) + NADPH in the intracellular. L-1-Pyrroline-3-hydroxy-5-carboxylate:NADP+ oxidoreductase (EC 1.5.1.12), encoded by ECDH1ME8569_0968.
- H2O + L-4-hydroxyglutamate semialdehyde + NAD(+) ⇌ 2 H(+) + NADH(2-) + 4-hydroxy-L-glutamate(1-) in the intracellular. L-erythro-4-Hydroxyglutamate:NAD+ oxidoreductase (EC 1.5.1.12, 1.5.99.8), encoded by ECDH1ME8569_0968.
- 2 H(+) + NADH(2-) + N-(3-carboxylatopropanoyl)-L-glutamate(3-) ⇌ N-succinyl-L-glutamic 5-semialdehyde(2-) + H2O + NAD(+) in the intracellular. N-succinyl-L-glutamate 5-semialdehyde:NAD+ oxidoreductase (EC 1.2.1.71), encoded by ECDH1ME8569_1690 or MetaCyc_GJMW_121_MONOMER or MetaCyc_GJMW_1244_MONOMER or MetaCyc_GJMW_1941_MONOMER or MetaCyc_GJMW_2168_MONOMER or MetaCyc_GJMW_2277_MONOMER or MetaCyc_GJMW_2393_MONOMER.
- H2O + L-glutamic 5-semialdehyde zwitterion + NAD(+) ⇌ 2 H(+) + NADH(2-) + L-glutamate in the intracellular. L-Glutamate 5-semialdehyde:NAD+ oxidoreductase (EC 1.5.1.12), encoded by ECDH1ME8569_0968.
- N(2)-succinyl-L-ornithinate(1-) + 2-oxoglutarate ⇌ N-succinyl-L-glutamic 5-semialdehyde(2-) + L-glutamate in the intracellular. N2-succinyl-L-ornithine:2-oxoglutarate 5-aminotransferase (EC 2.6.1.81), encoded by ECDH1ME8569_1692 or MetaCyc_GJMW_355_MONOMER.
- succinate(2-) + L-glutamate ⇌ N-(3-carboxylatopropanoyl)-L-glutamate(3-) + H2O in the intracellular. N-succinyl-L-glutamate amidohydrolase (EC 3.5.1.96), encoded by ECDH1ME8569_1688 or MetaCyc_GJMW_1943_MONOMER.
- ATP + L-glutamate ⇌ L-gamma-glutamyl phosphate(2-) + ADP in the intracellular. ATP:L-glutamate 5-phosphotransferase (EC 2.7.2.11), encoded by ECDH1ME8569_0230 or MetaCyc_GJMW_3436_MONOMER.
- H(+) + L-gamma-glutamyl phosphate(2-) + NADPH ⇌ L-glutamic 5-semialdehyde zwitterion + NADP(+) + phosphate in the intracellular. L-glutamate-5-semialdehyde:NADP+ 5-oxidoreductase (phosphorylating) (EC 1.2.1.41), encoded by ECDH1ME8569_0231 or MetaCyc_GJMW_3435_MONOMER.
- H(+) + H2O + (S)-1-pyrroline-5-carboxylate ⇌ L-glutamic 5-semialdehyde zwitterion in the intracellular. R03314, no gene assigned.
- L-ornithinium(1+) + 2-oxoglutarate ⇌ L-glutamic 5-semialdehyde zwitterion + L-glutamate in the intracellular. L-Ornithine:2-oxo-acid aminotransferase (EC 2.6.1.13), encoded by MetaCyc_GJMW_640_MONOMER.
- H(+) + gamma-L-glutamylputrescinium(1+) + ADP + phosphate ⇌ putrescine + ATP + L-glutamate in the intracellular. glutamate putrescine ligase (EC 6.3.1.11), encoded by ECDH1ME8569_1239.
- 4-(L-gamma-glutamylamino)butanoate + H2O ⇌ 4-aminobutanoate + L-glutamate in the intracellular. 4-(Glutamylamino)butanoate amidohydrolase (EC 3.5.1.94), encoded by ECDH1ME8569_1240.
- H2O + 4-ammoniobutanal + NAD(+) ⇌ 2 H(+) + NADH(2-) + 4-aminobutanoate in the intracellular. 4-aminobutanal:NAD+ 1-oxidoreductase (EC 1.2.1.-, 1.2.1.19, 1.2.1.3), encoded by ECDH1ME8569_1387 or MetaCyc_GJMW_2249_MONOMER.
- H2O + NAD(+) + L-glutamate ⇌ H(+) + NADH(2-) + NH4(+) + 2-oxoglutarate in the intracellular. L-glutamate:NAD+ oxidoreductase (deaminating) (EC 1.4.1.2, 1.4.1.3, 1.4.1.4), encoded by ECDH1ME8569_1705 or ECDH1ME8569_3101 or ECDH1ME8569_3102.
- putrescine + 2-oxoglutarate ⇌ 4-ammoniobutanal + L-glutamate in the intracellular. putrescine:2-oxoglutarate aminotransferase (EC 2.6.1.29, 2.6.1.82), encoded by ECDH1ME8569_2968 or MetaCyc_GJMW_640_MONOMER.
- L-ornithinium(1+) + N-acetyl-L-glutamate(2-) ⇌ N(2)-acetyl-L-ornithine zwitterion + L-glutamate in the intracellular. N2-Acetyl-L-ornithine:L-glutamate N-acetyltransferase (EC 2.3.1.35), encoded by ECDH1ME8569_3825.
- H2O + N(2)-acetyl-L-ornithine zwitterion ⇌ L-ornithinium(1+) + acetate in the intracellular. N2-Acetyl-L-ornithine amidohydrolase (EC 3.5.1.14, 3.5.1.16), encoded by ECDH1ME8569_3825 or MetaCyc_GJMW_4127_MONOMER.
- H(+) + L-citrulline zwitterion + phosphate ⇌ L-ornithinium(1+) + carbamoyl phosphate(2-) in the intracellular. Carbamoyl-phosphate:L-ornithine carbamoyltransferase (EC 2.1.3.3), encoded by ECDH1ME8569_0261 or ECDH1ME8569_4108 or MetaCyc_GJMW_3402_MONOMER or MetaCyc_GJMW_3825_MONOMER or MetaCyc_GJMW_2572_MONOMER or MetaCyc_GJMW_2837_MONOMER.
- H2O + N-acetyl-L-citrullinate ⇌ L-citrulline zwitterion + acetate in the intracellular. N-acetyl-L-citrulline amidohydrolase (EC 3.5.1.16, 3.5.1.-), encoded by ECDH1ME8569_3825 or MetaCyc_GJMW_4127_MONOMER.
- putrescine + acetate ⇌ N-acetylputrescinium + H2O in the intracellular. N-Acetylputrescine acetylhydrolase (EC 3.5.1.62), encoded by ECDH1ME8569_1527.
- H(+) + diphosphate(3-) + AMP + (N(omega)-L-arginino)succinate(1-) ⇌ L-citrulline zwitterion + ATP + L-aspartate(1-) in the intracellular. L-Citrulline:L-aspartate ligase (AMP-forming) (EC 6.3.4.5), encoded by ECDH1ME8569_3062 or MetaCyc_GJMW_544_MONOMER.
- 2 H(+) + NADH(2-) + 4-acetamidobutanoate ⇌ 4-acetamidobutanal + H2O + NAD(+) in the intracellular. N4-Acetylaminobutanal:NAD+ oxidoreductase (EC 1.2.1.3), encoded by MetaCyc_GJMW_121_MONOMER or MetaCyc_GJMW_1244_MONOMER or MetaCyc_GJMW_2168_MONOMER or MetaCyc_GJMW_2277_MONOMER or MetaCyc_GJMW_2393_MONOMER.
- H(+) + creatinine + H2O ⇌ NH4(+) + N-methylhydantoin in the intracellular. Creatinine iminohydrolase (EC 3.5.4.1, 3.5.4.21), encoded by ECDH1ME8569_0324.
- H(+) + AH2 + (S)-1-pyrroline-5-carboxylate ⇌ L-proline + an oxidized electron acceptor in the intracellular. L-proline:(acceptor) oxidoreductase (EC 1.5.99.8), encoded by ECDH1ME8569_0968 or ECDH1ME8569_0372.
- ATP + N-acetyl-L-glutamate(2-) ⇌ N-acetyl-L-gamma-glutamyl phosphate(3-) + ADP in the intracellular. ATP:N-acetyl-L-glutamate 5-phosphotransferase (EC 2.7.2.8), encoded by ECDH1ME8569_3827 or MetaCyc_GJMW_4125_MONOMER.
- pyruvate + glyoxylate ⇌ D-4-hydroxy-2-oxoglutarate in the intracellular. D-4-Hydroxy-2-oxoglutarate glyoxylate-lyase (EC 4.1.1.3, 4.1.2.14, 4.1.3.16), encoded by ECDH1ME8569_1796.
- H(+) + CoA + N(2)-(3-carboxylatopropionyl)-L-arginine(1-) ⇌ L-argininium(1+) + succinyl-CoA(5-) in the intracellular. succinyl-CoA:L-arginine N2-succinyltransferase (EC 2.3.1.109), encoded by ECDH1ME8569_1691.
- L-argininium(1+) + fumarate(2-) ⇌ (N(omega)-L-arginino)succinate(1-) in the intracellular. 2-(Nomega-L-arginino)succinate arginine-lyase (fumarate-forming) (EC 4.3.2.1), encoded by ECDH1ME8569_3828 or MetaCyc_GJMW_4124_MONOMER.

Genes: ECDH1ME8569_0311, ECDH1ME8569_0506, ECDH1ME8569_2777, MetaCyc_GJMW_834_MONOMER, MetaCyc_GJMW_3159_MONOMER, MetaCyc_GJMW_3352_MONOMER, ECDH1ME8569_3062, MetaCyc_GJMW_544_MONOMER, ECDH1ME8569_3828, MetaCyc_GJMW_4124_MONOMER, ECDH1ME8569_1705, ECDH1ME8569_3101, ECDH1ME8569_3102, MetaCyc_GJMW_503_MONOMER, MetaCyc_GJMW_822_MONOMER, MetaCyc_GJMW_1231_MONOMER, MetaCyc_GJMW_1926_MONOMER, ECDH1ME8569_3741, ECDH1ME8569_0469, ECDH1ME8569_1467, MetaCyc_GJMW_2396_MONOMER, MetaCyc_GJMW_4214_MONOMER, MetaCyc_GJMW_3022_MONOMER, MetaCyc_GJMW_3644_MONOMER, MetaCyc_GJMW_3645_MONOMER, MetaCyc_GJMW_504_MONOMER, MetaCyc_GJMW_2169_MONOMER, MetaCyc_GJMW_3192_MONOMER, ECDH1ME8569_0968, MetaCyc_GJMW_2249_MONOMER, MetaCyc_GJMW_2678_MONOMER, ECDH1ME8569_0115, MetaCyc_GJMW_3559_MONOMER, ECDH1ME8569_0114, MetaCyc_GJMW_3560_MONOMER, ECDH1ME8569_0261, ECDH1ME8569_4108, MetaCyc_GJMW_3402_MONOMER, MetaCyc_GJMW_3825_MONOMER, MetaCyc_GJMW_2572_MONOMER, MetaCyc_GJMW_2837_MONOMER, ECDH1ME8569_2725, MetaCyc_GJMW_890_MONOMER, ECDH1ME8569_3827, MetaCyc_GJMW_4125_MONOMER, ECDH1ME8569_3826, MetaCyc_GJMW_4126_MONOMER, ECDH1ME8569_3239, MetaCyc_GJMW_1939_MONOMER, ECDH1ME8569_3825, MetaCyc_GJMW_4127_MONOMER, ECDH1ME8569_0372, MetaCyc_GJMW_3290_MONOMER, ECDH1ME8569_1796, ECDH1ME8569_2838, ECDH1ME8569_3976, MetaCyc_GJMW_770_MONOMER, MetaCyc_GJMW_3961_MONOMER, ECDH1ME8569_2837, MetaCyc_GJMW_771_MONOMER, ECDH1ME8569_1691, ECDH1ME8569_1689, MetaCyc_GJMW_1942_MONOMER, ECDH1ME8569_1692, MetaCyc_GJMW_355_MONOMER, ECDH1ME8569_1690, MetaCyc_GJMW_121_MONOMER, MetaCyc_GJMW_1244_MONOMER, MetaCyc_GJMW_1941_MONOMER, MetaCyc_GJMW_2168_MONOMER, MetaCyc_GJMW_2277_MONOMER, MetaCyc_GJMW_2393_MONOMER, ECDH1ME8569_1688, MetaCyc_GJMW_1943_MONOMER, ECDH1ME8569_0651, ECDH1ME8569_2865, MetaCyc_GJMW_744_MONOMER, MetaCyc_GJMW_3003_MONOMER, ECDH1ME8569_0230, MetaCyc_GJMW_3436_MONOMER, ECDH1ME8569_0231, MetaCyc_GJMW_3435_MONOMER, ECDH1ME8569_1239, ECDH1ME8569_1243, ECDH1ME8569_1242, ECDH1ME8569_1240, ECDH1ME8569_2968, MetaCyc_GJMW_640_MONOMER, ECDH1ME8569_1387, ECDH1ME8569_1527, ECDH1ME8569_0324, MetaCyc_GJMW_2984_MONOMER